Pentose phosphate pathway in Shewanella sp. S7
Subsystem of Shewanella_sp_S7_bc7_testmultiplegenomes (TheMEMOLab/SalmonMicrobialGenomeAtlas_SMGA), a genome-scale metabolic model of Shewanella sp. S7. It holds 18 reactions and 18 genes.
The model file names no subsystems; reactions are grouped by the subsystem or pathway that their identifiers have in BiGG, VMH, KEGG or MetaCyc, so a group may be only a fragment of its pathway.

1. ATP D ribose 5 phosphotransferase, EC 2.7.1.15
   ATP + D-Ribose => H+ + ADP + Alpha-D-Ribose 5-phosphate  (cytosol)
   Genes: Shewanella_sp._S7_bc7__testmultiplegenomes.RAST.CDS.306 or Shewanella_sp._S7_bc7__testmultiplegenomes.RAST.CDS.309 or Shewanella_sp._S7_bc7__testmultiplegenomes.RAST.CDS.1753

2. ATP D ribose 5 phosphate diphosphotransferase, EC 2.7.6.1
   ATP + Alpha-D-Ribose 5-phosphate <=> H+ + AMP + 5-Phospho-alpha-D-ribose 1-diphosphate  (cytosol)
   Genes: Shewanella_sp._S7_bc7__testmultiplegenomes.RAST.CDS.1725 or Shewanella_sp._S7_bc7__testmultiplegenomes.RAST.CDS.761

3. D ribose 5 phosphate aldose ketose isomerase, EC 5.3.1.6
   Alpha-D-Ribose 5-phosphate <=> D-Ribulose 5-phosphate  (cytosol)
   Genes: Shewanella_sp._S7_bc7__testmultiplegenomes.RAST.CDS.1539

4. D Ribulose 5 phosphate 3 epimerase, EC 5.1.3.1
   D-Ribulose 5-phosphate <=> D-Xylulose 5-phosphate  (cytosol)
   Genes: Shewanella_sp._S7_bc7__testmultiplegenomes.RAST.CDS.2253

5. D Xylulose 5 phosphate D glyceraldehyde 3 phosphate lyase adding phosphate acetyl phosphate forming, EC 4.1.2.22, 4.1.2.9
   Phosphate + D-Xylulose 5-phosphate => H2O + Acetyl phosphate + Glyceraldehyde 3-phosphate  (cytosol)
   Genes: Shewanella_sp._S7_bc7__testmultiplegenomes.RAST.CDS.3761

6. 2 deoxy D ribose 5 phosphate acetaldehyde lyase D glyceraldehyde 3 phosphate forming, EC 4.1.2.4
   2-Deoxy-D-ribose 5-phosphate <=> Acetaldehyde + Glyceraldehyde 3-phosphate  (cytosol)
   Genes: Shewanella_sp._S7_bc7__testmultiplegenomes.RAST.CDS.1402

7. Sedoheptulose 7 phosphate D glyceraldehyde 3 phosphate glycolaldehyde transferase, EC 2.2.1.1
   Glyceraldehyde 3-phosphate + Sedoheptulose 7-phosphate <=> Alpha-D-Ribose 5-phosphate + D-Xylulose 5-phosphate  (cytosol)
   Genes: Shewanella_sp._S7_bc7__testmultiplegenomes.RAST.CDS.3520

8. D Ribose 1 5 phosphomutase, EC 5.4.2.2, 5.4.2.7
   Alpha-D-Ribose 5-phosphate => Alpha-D-Ribose 1-phosphate  (cytosol)
   Genes: Shewanella_sp._S7_bc7__testmultiplegenomes.RAST.CDS.1400

9. sedoheptulose 7 phosphate D glyceraldehyde 3 phosphate glyceronetransferase, EC 2.2.1.2
   Glyceraldehyde 3-phosphate + Sedoheptulose 7-phosphate <=> D-Fructose 6-phosphate + D-Erythrose 4-phosphate  (cytosol)
   Genes: Shewanella_sp._S7_bc7__testmultiplegenomes.RAST.CDS.3759

10. D Glucono 1 5 lactone lactonohydrolase, EC 3.1.1.17
   H2O + D Glucono 1 5 lactone => H+ + D-Gluconate  (cytosol)
   Genes: Shewanella_sp._S7_bc7__testmultiplegenomes.RAST.CDS.4064

11. ATP D Gluconate 6 phosphotransferase, EC 2.7.1.12
   ATP + D-Gluconate => H+ + ADP + 6-Phospho-D-gluconate  (cytosol)
   Genes: Shewanella_sp._S7_bc7__testmultiplegenomes.RAST.CDS.2232

12. 6 phospho D gluconate NADP plus 2 oxidoreductase decarboxylating, EC 1.1.1.351, 1.1.1.44
   NADP+ + 6-Phospho-D-gluconate => CO2 + NADPH + D-Ribulose 5-phosphate  (cytosol)
   Genes: Shewanella_sp._S7_bc7__testmultiplegenomes.RAST.CDS.977 or Shewanella_sp._S7_bc7__testmultiplegenomes.RAST.CDS.977

13. 6 Phospho D gluconate hydro lyase2 dehydro 3 deoxy 6 phospho D gluconate forming, EC 4.2.1.12
   6-Phospho-D-gluconate => H2O + 2-Dehydro-3-deoxy-D-gluconate 6-phosphate  (cytosol)
   Genes: Shewanella_sp._S7_bc7__testmultiplegenomes.RAST.CDS.193

14. 2 dehydro 3 deoxy D gluconate 6 phosphate D glyceraldehyde 3 phosphate lyase, EC 4.1.2.-, 4.1.2.14
   2-Dehydro-3-deoxy-D-gluconate 6-phosphate => Pyruvate + Glyceraldehyde 3-phosphate  (cytosol)
   Genes: Shewanella_sp._S7_bc7__testmultiplegenomes.RAST.CDS.194

15. 6 Phospho D gluconate hydro lyase2 dehydro 3 deoxy 6 phospho D gluconate forming, EC 4.2.1.12
   6-Phospho-D-gluconate => H2O + 2-Dehydro-3-deoxy-D-galactonate 6-phosphate  (cytosol)
   Genes: Shewanella_sp._S7_bc7__testmultiplegenomes.RAST.CDS.193

16. 6 Phospho D glucono 1 5 lactone lactonohydrolase, EC 3.1.1.31
   H2O + 6-phospho-D-glucono-1,5-lactone => H+ + 6-Phospho-D-gluconate  (cytosol)
   Genes: Shewanella_sp._S7_bc7__testmultiplegenomes.RAST.CDS.192

17. 2 deoxy D ribose 1 phosphate 1 5 phosphomutase, EC 5.4.2.7
   2-Deoxy-D-ribose 1-phosphate <=> 2-Deoxy-D-ribose 5-phosphate  (cytosol)
   Genes: Shewanella_sp._S7_bc7__testmultiplegenomes.RAST.CDS.1400

18. R02750, EC 2.7.1.15
   H+ + ADP + 2-Deoxy-D-ribose 5-phosphate <=> ATP + Deoxyribose  (cytosol)
   Genes: Shewanella_sp._S7_bc7__testmultiplegenomes.RAST.CDS.1753 or Shewanella_sp._S7_bc7__testmultiplegenomes.RAST.CDS.309 or Shewanella_sp._S7_bc7__testmultiplegenomes.RAST.CDS.306